AGORA2 Bifidobacterium longum longum JCM 1217: Thiamine metabolism
Organism: Bifidobacterium longum longum JCM 1217
14 reactions and 12 genes.

1. 4-amino-5-hydroxymethyl-2-methylpyrimidine synthetase
   5-amino-1-(5-phospho-D-ribosyl)imidazole + H2O => 4-Amino-5-hydroxymethyl-2-methylpyrimidine + glycolaldehyde + 0.5 O2 + phosphate  (cytosol)
   Genes: 565042.11.peg.1387
   MetaNetX MNXR80464

2. hydroxymethylpyrimidine kinase (ATP), EC 2.7.1.49
   4-Amino-5-hydroxymethyl-2-methylpyrimidine + ATP => 4-Amino-2-methyl-5-phosphomethylpyrimidine + ADP + H+  (cytosol)
   Genes: 565042.11.peg.1384
   MetaNetX MNXR2985

3. phosphomethylpyrimidine kinase, EC 2.7.4.7
   4-Amino-2-methyl-5-phosphomethylpyrimidine + ATP => 2-Methyl-4-amino-5-hydroxymethylpyrimidine diphosphate + ADP  (cytosol)
   Genes: 565042.3.1384_18.peg
   MetaNetX MNXR69768

4. thiamine-phosphate diphosphorylase, EC 2.5.1.3
   2-Methyl-4-amino-5-hydroxymethylpyrimidine diphosphate + 4-Methyl-5-(2-phosphoethyl)-thiazole + H+ => Diphosphate + Thiamin monophosphate  (cytosol)
   Genes: 565042.11.peg.1387
   MetaNetX MNXR55960

5. Thiamin Phosphatase, EC 3.1.3.1, 3.1.3.100, 3.1.3.2
   H2O + Thiamin monophosphate => phosphate + Thiamin  (cytosol)
   KEGG R02135; MetaNetX MNXR104823

6. Thiamin Pyrophosphokinase (Ec 2.7.6.2)
   ATP + Thiamin => AMP + H+ + Thiamine diphosphate  (cytosol)
   Genes: 565042.11.peg.1289
   KEGG R00619; MetaNetX MNXR104886

7. thiamine kinase, EC 2.7.1.89
   ATP + Thiamin => ADP + H+ + Thiamin monophosphate  (cytosol)

8. thiamine-phosphate kinase, EC 2.7.4.16
   ATP + Thiamin monophosphate => ADP + Thiamine diphosphate  (cytosol)

9. Thiamine-phosphate diphosphorylase
   2-Methyl-4-amino-5-hydroxymethylpyrimidine diphosphate + 4-Methyl-5-[2-(phosphonooxy)ethyl]-1,3-thiazole-2-carboxylate + 2 H+ <=> CO2 + Diphosphate + Thiamin monophosphate  (cytosol)
   Genes: 565042.3.1382_16_5.peg

10. 4-amino-2-methyl-5-phosphomethylpyrimidine synthetase
   5-amino-1-(5-phospho-D-ribosyl)imidazole + H2O + NAD+ => 4-Amino-2-methyl-5-phosphomethylpyrimidine + 2 Formate + 3 H+ + NADH  (cytosol)
   Genes: 565042.11.peg.1382
   MetaNetX MNXR68362

11. 4-amino-2-methyl-5-phosphomethylpyrimidine synthetase
   5-amino-1-(5-phospho-D-ribosyl)imidazole + S-Adenosyl-L-methionine => 4-Amino-2-methyl-5-phosphomethylpyrimidine + carbon monoxide + 5-Deoxyadenosine + Formate + 2 H+ + L-methionine  (cytosol)
   Genes: 565042.3.1382_16_5.peg

12. Thiazole synthase
   1-deoxy-D-xylulose 5-phosphate + Iminoglycine + Thiocarboxy-[ThiS protein] <=> 2-[(2R,5Z)-2-Carboxy-4-methylthiazol-5(2H)-ylidene]ethyl phosphate + 2 H2O + H+ + [ThiS protein]  (cytosol)
   Genes: 565042.3.592.peg

13. hydroxyethylthiazole kinase, EC 2.7.1.50
   4-Methyl-5-(2-hydroxyethyl)-thiazole + ATP => 4-Methyl-5-(2-phosphoethyl)-thiazole + ADP + H+  (cytosol)
   Genes: 565042.11.peg.1386
   MetaNetX MNXR2946

14. thiazole phosphate synthesis
   ATP + L-cysteine + 1-deoxy-D-xylulose 5-phosphate + L-tyrosine => 4-Hydroxy-benzyl alcohol + 4-Methyl-5-(2-phosphoethyl)-thiazole + L-alanine + AMP + CO2 + H2O + H+ + Diphosphate  (cytosol)
   Genes: 565042.11.peg.595 and 565042.11.peg.594 and 565042.11.peg.1274 and 565042.11.peg.593
   MetaNetX MNXR69971